Urea cycle in Blautia nov ERR2230152
Subsystem of AGORA2 Blautia nov ERR2230152, a genome-scale metabolic model of Blautia nov ERR2230152, version 2.01. It holds 8 reactions and 9 genes.

1. N-acetylglutamate synthase, EC 2.3.1.1
   Acetyl-CoA + L-glutamate → N-acetyl-L-glutamate(2-) + CoA + H+  (cytosol)
   Genes: ERR2230152.contigs.RAST.CDS.3283
   MetaNetX MNXR30582

2. Acetylornithine deacetylase, reversible, EC 3.5.1.14, 3.5.1.16
   N(2)-acetyl-L-ornithine + H2O ⇌ Acetate + Ornithine  (cytosol)
   Genes: ERR2230152.contigs.RAST.CDS.834 or ERR2230152.contigs.RAST.CDS.2656
   MetaNetX MNXR30607

3. ornithine carbamoyltransferase, EC 2.1.3.3
   Carbamoyl phosphate + Ornithine ⇌ L-citrulline + H+ + phosphate  (cytosol)
   Genes: ERR2230152.contigs.RAST.CDS.105 or ERR2230152.contigs.RAST.CDS.2655
   MetaNetX MNXR51003

4. Ornithine Decarboxylase, EC 4.1.1.17
   H+ + Ornithine → CO2 + Putrescine  (cytosol)
   Genes: ERR2230152.contigs.RAST.CDS.875
   Rhea 22967; KEGG R00670; MetaNetX MNXR102209

5. Spermidine Synthase, EC 2.5.1.16
   S-Adenosylmethioninamine + Putrescine → 5-Methylthioadenosine + H+ + Spermidine  (cytosol)
   Genes: ERR2230152.contigs.RAST.CDS.377
   KEGG R01920; MetaNetX MNXR95860

6. N-acetyl-g-glutamyl-phosphate reductase, EC 1.2.1.38
   2-acetamido-5-oxopentanoate + NADP+ + phosphate ⇌ N-acetyl-L-gamma-glutamyl phosphate(3-) + H+ + NADPH  (cytosol)
   Genes: ERR2230152.contigs.RAST.CDS.3282
   MetaNetX MNXR571

7. Arginase, EC 3.5.3.1
   L-arginine + H2O → Ornithine + Urea  (cytosol)
   Genes: ERR2230152.contigs.RAST.CDS.2355
   Rhea 20572; KEGG R00551; MetaNetX MNXR95945

8. L-Glutamate 5-Semialdehyde Dehydratase (Spontaneous)
   L-Glutamate 5-semialdehyde → 1-Pyrroline-5-carboxylate + H2O + H+  (cytosol)
   Rhea 28237; KEGG R03314; MetaNetX MNXR99897

Genes: ERR2230152.contigs.RAST.CDS.3283, ERR2230152.contigs.RAST.CDS.834, ERR2230152.contigs.RAST.CDS.2656, ERR2230152.contigs.RAST.CDS.3282, ERR2230152.contigs.RAST.CDS.2355, ERR2230152.contigs.RAST.CDS.105, ERR2230152.contigs.RAST.CDS.2655, ERR2230152.contigs.RAST.CDS.875, ERR2230152.contigs.RAST.CDS.377